GCA_900106755.1 (dienerlab/2026_strain_course), a genome-scale metabolic model of an organism or community that the file does not name: subsystems with one or two reactions (part 1 of 3)

glycolate and glyoxylate degradation I
1. glyoxylate carboxy-lyase (dimerizing; tartronate-semialdehyde-forming) (rxn00010_c0), EC 4.1.1.47
   H+ + 2 Glyoxalate → CO2 + Tartronate semialdehyde  (cytosol)
   Genes: FNNN01000026_1_16
2. ATP:(R)-glycerate 2-phosphotransferase (rxn08647_c0), EC 2.7.1.165
   ATP + Glycerate → H+ + ADP + 2-Phospho-D-glycerate  (cytosol)
   Genes: FNNN01000013_1_38

NA-F0F1ATPSYN
1. ATP phosphohydrolase (protein-secreting) (rxn00062_c0), EC 7.1.2.2
   H2O + ATP → H+ + ADP + Phosphate  (cytosol)
   Genes: FNNN01000005_1_8 or FNNN01000012_1_62 or FNNN01000005_1_16 or FNNN01000031_1_43
2. Na+ F1FO ATP synthase (rxn90055_c0), EC 7.2.2.1
   H+ [cytosol] + ADP [cytosol] + Phosphate [cytosol] + 4 Na+ [extracellular space] → H2O [cytosol] + ATP [cytosol] + 4 Na+ [cytosol]
   Genes: FNNN01000005_1_8 or FNNN01000012_1_62

PI-ABC-TRANS
1. ATP phosphohydrolase (protein-secreting) (rxn00062_c0), EC 7.1.2.2
   H2O + ATP → H+ + ADP + Phosphate  (cytosol)
   Genes: FNNN01000005_1_8 or FNNN01000012_1_62 or FNNN01000005_1_16 or FNNN01000031_1_43
2. phosphate-transporting ATPase (rxn05145_c0), EC 7.3.2.1
   H2O [cytosol] + ATP [cytosol] + Phosphate [extracellular space] → H+ [cytosol] + ADP [cytosol] + 2 Phosphate [cytosol]
   Genes: FNNN01000028_1_60 or FNNN01000030_1_23

arsenate detoxification III (mycothiol)
1. ATP phosphohydrolase (protein-secreting) (rxn00062_c0), EC 7.1.2.2
   H2O + ATP → H+ + ADP + Phosphate  (cytosol)
   Genes: FNNN01000005_1_8 or FNNN01000012_1_62 or FNNN01000005_1_16 or FNNN01000031_1_43
2. arsenite efflux via ATP hydrolysis (periplasm) (rxn08163_c0), EC 7.3.2.7
   H2O [cytosol] + ATP [cytosol] + Arsenite [cytosol] → H+ [cytosol] + ADP [cytosol] + Phosphate [cytosol] + Arsenite [extracellular space]
   Genes: FNNN01000031_1_43

arsenate detoxification II
1. ATP phosphohydrolase (protein-secreting) (rxn00062_c0), EC 7.1.2.2
   H2O + ATP → H+ + ADP + Phosphate  (cytosol)
   Genes: FNNN01000005_1_8 or FNNN01000012_1_62 or FNNN01000005_1_16 or FNNN01000031_1_43
2. arsenite efflux via ATP hydrolysis (periplasm) (rxn08163_c0), EC 7.3.2.7
   H2O [cytosol] + ATP [cytosol] + Arsenite [cytosol] → H+ [cytosol] + ADP [cytosol] + Phosphate [cytosol] + Arsenite [extracellular space]
   Genes: FNNN01000031_1_43

molybdenum cofactor biosynthesis
1. ATP phosphohydrolase (protein-secreting) (rxn00062_c0), EC 7.1.2.2
   H2O + ATP → H+ + ADP + Phosphate  (cytosol)
   Genes: FNNN01000005_1_8 or FNNN01000012_1_62 or FNNN01000005_1_16 or FNNN01000031_1_43
2. ATP phosphohydrolase (molybdate-importing) (rxn05619_c0), EC 3.6.3.29, 3.A.1.8.-
   H2O [cytosol] + ATP [cytosol] + Molybdate [extracellular space] → H+ [cytosol] + ADP [cytosol] + Phosphate [cytosol] + Molybdate [cytosol]

roxarsone degradation I
1. ATP phosphohydrolase (protein-secreting) (rxn00062_c0), EC 7.1.2.2
   H2O + ATP → H+ + ADP + Phosphate  (cytosol)
   Genes: FNNN01000005_1_8 or FNNN01000012_1_62 or FNNN01000005_1_16 or FNNN01000031_1_43
2. arsenite efflux via ATP hydrolysis (periplasm) (rxn08163_c0), EC 7.3.2.7
   H2O [cytosol] + ATP [cytosol] + Arsenite [cytosol] → H+ [cytosol] + ADP [cytosol] + Phosphate [cytosol] + Arsenite [extracellular space]
   Genes: FNNN01000031_1_43

PWY-8421
1. ATP phosphohydrolase (protein-secreting) (rxn00062_c0), EC 7.1.2.2
   H2O + ATP → H+ + ADP + Phosphate  (cytosol)
   Genes: FNNN01000005_1_8 or FNNN01000012_1_62 or FNNN01000005_1_16 or FNNN01000031_1_43

PWY-8422
1. ATP phosphohydrolase (protein-secreting) (rxn00062_c0), EC 7.1.2.2
   H2O + ATP → H+ + ADP + Phosphate  (cytosol)
   Genes: FNNN01000005_1_8 or FNNN01000012_1_62 or FNNN01000005_1_16 or FNNN01000031_1_43

PWY-8423
1. ATP phosphohydrolase (protein-secreting) (rxn00062_c0), EC 7.1.2.2
   H2O + ATP → H+ + ADP + Phosphate  (cytosol)
   Genes: FNNN01000005_1_8 or FNNN01000012_1_62 or FNNN01000005_1_16 or FNNN01000031_1_43

PWY2B4Q-9
1. ATP phosphohydrolase (protein-secreting) (rxn00062_c0), EC 7.1.2.2
   H2O + ATP → H+ + ADP + Phosphate  (cytosol)
   Genes: FNNN01000005_1_8 or FNNN01000012_1_62 or FNNN01000005_1_16 or FNNN01000031_1_43

glutathione-peroxide redox reactions
1. glutathione:NAD+ oxidoreductase (rxn00070_c0), EC 1.8.1.7
   NAD + 2 GSH ⇌ H+ + NADH + Oxidized glutathione  (cytosol)
   Genes: FNNN01000007_1_165 or FNNN01000008_1_99 or FNNN01000020_1_83
2. glutathione:NADP+ oxidoreductase (rxn00086_c0), EC 1.8.1.7
   2 GSH + NADP ⇌ H+ + Oxidized glutathione + NADPH  (cytosol)
   Genes: FNNN01000007_1_165 or FNNN01000008_1_99 or FNNN01000020_1_83

L-glutamine degradation II
1. L-Glutamate:NADP+ oxidoreductase (transaminating) (rxn00085_c0), EC 1.4.1.13
   H+ + NADPH + 2-Oxoglutarate + L-Glutamine → NADP + 2 L-Glutamate  (cytosol)
   Genes: (FNNN01000005_1_128 or FNNN01000014_1_29) and FNNN01000005_1_129
2. L-Glutamate:NADP+ oxidoreductase (deaminating) (rxn00184_c0), EC 1.4.1.3, 1.4.1.4
   H2O + NADP + L-Glutamate ⇌ H+ + NADPH + 2-Oxoglutarate + NH3  (cytosol)
   Genes: ((FNNN01000005_1_128 or FNNN01000014_1_29) and FNNN01000005_1_129) or FNNN01000002_1_295 or FNNN01000002_1_299

cyanate degradation
1. carbonate hydro-lyase (carbon-dioxide-forming) (rxn00102_c0), EC 4.2.1.1
   H+ + H2CO3 ⇌ CO2 + H2O  (cytosol)
   Genes: FNNN01000001_1_146 and (FNNN01000001_1_147 or FNNN01000001_1_152) and FNNN01000001_1_153

H2CO3-ANHYDRASE
1. carbonate hydro-lyase (carbon-dioxide-forming) (rxn00102_c0), EC 4.2.1.1
   H+ + H2CO3 ⇌ CO2 + H2O  (cytosol)
   Genes: FNNN01000001_1_146 and (FNNN01000001_1_147 or FNNN01000001_1_152) and FNNN01000001_1_153

CO2 fixation into oxaloacetate (anaplerotic)
1. carbonate hydro-lyase (carbon-dioxide-forming) (rxn00102_c0), EC 4.2.1.1
   H+ + H2CO3 ⇌ CO2 + H2O  (cytosol)
   Genes: FNNN01000001_1_146 and (FNNN01000001_1_147 or FNNN01000001_1_152) and FNNN01000001_1_153

NAD biosynthesis III (from nicotinamide)
1. ATP:nicotinamide-nucleotide adenylyltransferase (rxn00105_c0), EC 2.7.7.18
   ATP + Nicotinamide ribonucleotide ⇌ NAD + PPi  (cytosol)
   Genes: FNNN01000002_1_187
2. ATP:nicotinamide-nucleotide adenylyltransferase (rxn02155_c0), EC 2.7.7.18
   ATP + Nicotinate ribonucleotide ⇌ PPi + Deamido-NAD  (cytosol)
   Genes: FNNN01000002_1_187

NAD salvage pathway IV (from nicotinamide riboside)
1. ATP:nicotinamide-nucleotide adenylyltransferase (rxn00105_c0), EC 2.7.7.18
   ATP + Nicotinamide ribonucleotide ⇌ NAD + PPi  (cytosol)
   Genes: FNNN01000002_1_187
2. ATP:nicotinamide-nucleotide adenylyltransferase (rxn02155_c0), EC 2.7.7.18
   ATP + Nicotinate ribonucleotide ⇌ PPi + Deamido-NAD  (cytosol)
   Genes: FNNN01000002_1_187

guadinomine B biosynthesis
1. Carbon-dioxide:ammonia ligase (ADP-forming,carbamate-phosphorylating) (rxn00113_c0), EC 6.3.4.16
   CO2 + H2O + 2 ATP + NH3 → 3 H+ + 2 ADP + Phosphate + Carbamoylphosphate  (cytosol)
   Genes: FNNN01000001_1_322 or FNNN01000005_1_133

S-adenosyl-L-methionine biosynthesis
1. ATP:L-methionine S-adenosyltransferase (rxn00126_c0), EC 2.5.1.6
   H2O + ATP + L-Methionine → H+ + Phosphate + PPi + S-Adenosyl-L-methionine  (cytosol)
   Genes: FNNN01000008_1_130
2. ATP:L-selenomethione S-adenosyltransferase (rxn03264_c0), EC 2.5.1.6
   H2O + ATP + Selenomethionine → H+ + Phosphate + PPi + Se-Adenosylselenomethionine  (cytosol)
   Genes: FNNN01000008_1_130

L-carnitine degradation III
1. (S)-malate:NAD+ oxidoreductase (decarboxylating) (rxn00159_c0), EC 1.1.1.38
   NAD + L-Malate → CO2 + Pyruvate + NADH  (cytosol)
   Genes: FNNN01000002_1_301
2. oxaloacetate carboxy-lyase (pyruvate-forming) (rxn00162_c0), EC 1.1.1.40
   H+ + Oxaloacetate → CO2 + Pyruvate  (cytosol)
   Genes: FNNN01000002_1_301 or FNNN01000004_1_33 or FNNN01000004_1_40

L-malate degradation II
1. (S)-malate:NAD+ oxidoreductase (decarboxylating) (rxn00159_c0), EC 1.1.1.38
   NAD + L-Malate → CO2 + Pyruvate + NADH  (cytosol)
   Genes: FNNN01000002_1_301
2. oxaloacetate carboxy-lyase (pyruvate-forming) (rxn00162_c0), EC 1.1.1.40
   H+ + Oxaloacetate → CO2 + Pyruvate  (cytosol)
   Genes: FNNN01000002_1_301 or FNNN01000004_1_33 or FNNN01000004_1_40

2-hydroxypenta-2,4-dienoate degradation
1. acetaldehyde:NAD+ oxidoreductase (CoA-acetylating) (rxn00171_c0), EC 1.2.1.10
   NAD + CoA + Acetaldehyde ⇌ H+ + NADH + Acetyl-CoA  (cytosol)
2. butanal:NAD+ oxidoreductase (CoA-acylating) (rxn00869_c0), EC 1.2.1.10
   NAD + CoA + Butanal ⇌ H+ + NADH + Butyryl-CoA  (cytosol)

triethylamine degradation
1. acetaldehyde:NAD+ oxidoreductase (CoA-acetylating) (rxn00171_c0), EC 1.2.1.10
   NAD + CoA + Acetaldehyde ⇌ H+ + NADH + Acetyl-CoA  (cytosol)
2. butanal:NAD+ oxidoreductase (CoA-acylating) (rxn00869_c0), EC 1.2.1.10
   NAD + CoA + Butanal ⇌ H+ + NADH + Butyryl-CoA  (cytosol)

sulfoacetaldehyde degradation IV
1. acetaldehyde:NAD+ oxidoreductase (CoA-acetylating) (rxn00171_c0), EC 1.2.1.10
   NAD + CoA + Acetaldehyde ⇌ H+ + NADH + Acetyl-CoA  (cytosol)
2. butanal:NAD+ oxidoreductase (CoA-acylating) (rxn00869_c0), EC 1.2.1.10
   NAD + CoA + Butanal ⇌ H+ + NADH + Butyryl-CoA  (cytosol)

acetate and ATP formation from acetyl-CoA II
1. Acetate:CoA ligase (ADP-forming) (rxn00172_c0), EC 6.2.1.13
   ATP + CoA + Acetate ⇌ ADP + Phosphate + Acetyl-CoA  (cytosol)
   Genes: FNNN01000022_1_8
2. Propanoate:CoA ligase (ADP-forming) (rxn00669_c0), EC 6.2.1.13
   ATP + CoA + Propionate ⇌ ADP + Phosphate + Propionyl-CoA  (cytosol)
   Genes: FNNN01000022_1_8

sulfoacetaldehyde degradation I
1. acetyl-CoA:phosphate acetyltransferase (rxn00173_c0), EC 2.3.1.8
   Phosphate + Acetyl-CoA ⇌ CoA + Acetylphosphate  (cytosol)
   Genes: FNNN01000009_1_45
2. acetyl-phosphate:sulfite S-acetyltransferase (acyl-phosphate hydrolysing, 2-oxoethyl-forming) (rxn03923_c0), EC 2.3.3.15
   Phosphate + Sulfoacetaldehyde → Acetylphosphate + Sulfite  (cytosol)
   Genes: FNNN01000026_1_16

sulfolactate degradation II
1. acetyl-CoA:phosphate acetyltransferase (rxn00173_c0), EC 2.3.1.8
   Phosphate + Acetyl-CoA ⇌ CoA + Acetylphosphate  (cytosol)
   Genes: FNNN01000009_1_45
2. acetyl-phosphate:sulfite S-acetyltransferase (acyl-phosphate hydrolysing, 2-oxoethyl-forming) (rxn03923_c0), EC 2.3.3.15
   Phosphate + Sulfoacetaldehyde → Acetylphosphate + Sulfite  (cytosol)
   Genes: FNNN01000026_1_16

L-glutamate degradation I
1. L-Glutamate:NAD+ oxidoreductase (deaminating) (rxn00182_c0), EC 1.4.1.3
   H2O + NAD + L-Glutamate ⇌ H+ + NADH + 2-Oxoglutarate + NH3  (cytosol)
   Genes: FNNN01000002_1_295 or FNNN01000002_1_299

L-glutamate biosynthesis II
1. L-Glutamate:NAD+ oxidoreductase (deaminating) (rxn00182_c0), EC 1.4.1.3
   H2O + NAD + L-Glutamate ⇌ H+ + NADH + 2-Oxoglutarate + NH3  (cytosol)
   Genes: FNNN01000002_1_295 or FNNN01000002_1_299
2. L-Glutamate:NADP+ oxidoreductase (deaminating) (rxn00184_c0), EC 1.4.1.3, 1.4.1.4
   H2O + NADP + L-Glutamate ⇌ H+ + NADPH + 2-Oxoglutarate + NH3  (cytosol)
   Genes: ((FNNN01000005_1_128 or FNNN01000014_1_29) and FNNN01000005_1_129) or FNNN01000002_1_295 or FNNN01000002_1_299

L-glutamate degradation V (via hydroxyglutarate)
1. L-Glutamate:NAD+ oxidoreductase (deaminating) (rxn00182_c0), EC 1.4.1.3
   H2O + NAD + L-Glutamate ⇌ H+ + NADH + 2-Oxoglutarate + NH3  (cytosol)
   Genes: FNNN01000002_1_295 or FNNN01000002_1_299
2. Butyryl-CoA dehydrogenase (Etf complex) (rxn90001_c0), EC 1.3.1.109
   2 NADH + 2 Oxidizedferredoxin + Crotonyl-CoA → 2 NAD + Butyryl-CoA + 2 Reducedferredoxin  (cytosol)
   Genes: FNNN01000004_1_140

4-aminobutanoate degradation V
1. L-Glutamate:NAD+ oxidoreductase (deaminating) (rxn00182_c0), EC 1.4.1.3
   H2O + NAD + L-Glutamate ⇌ H+ + NADH + 2-Oxoglutarate + NH3  (cytosol)
   Genes: FNNN01000002_1_295 or FNNN01000002_1_299
2. Butyryl-CoA dehydrogenase (Etf complex) (rxn90001_c0), EC 1.3.1.109
   2 NADH + 2 Oxidizedferredoxin + Crotonyl-CoA → 2 NAD + Butyryl-CoA + 2 Reducedferredoxin  (cytosol)
   Genes: FNNN01000004_1_140

L-glutamate degradation X
1. L-Glutamate:NAD+ oxidoreductase (deaminating) (rxn00182_c0), EC 1.4.1.3
   H2O + NAD + L-Glutamate ⇌ H+ + NADH + 2-Oxoglutarate + NH3  (cytosol)
   Genes: FNNN01000002_1_295 or FNNN01000002_1_299
2. L-Glutamate:NADP+ oxidoreductase (deaminating) (rxn00184_c0), EC 1.4.1.3, 1.4.1.4
   H2O + NADP + L-Glutamate ⇌ H+ + NADPH + 2-Oxoglutarate + NH3  (cytosol)
   Genes: ((FNNN01000005_1_128 or FNNN01000014_1_29) and FNNN01000005_1_129) or FNNN01000002_1_295 or FNNN01000002_1_299

ethene biosynthesis IV (engineered)
1. L-Glutamate:NAD+ oxidoreductase (deaminating) (rxn00182_c0), EC 1.4.1.3
   H2O + NAD + L-Glutamate ⇌ H+ + NADH + 2-Oxoglutarate + NH3  (cytosol)
   Genes: FNNN01000002_1_295 or FNNN01000002_1_299

L-glutamate degradation XI (reductive Stickland reaction)
1. L-Glutamate:NAD+ oxidoreductase (deaminating) (rxn00182_c0), EC 1.4.1.3
   H2O + NAD + L-Glutamate ⇌ H+ + NADH + 2-Oxoglutarate + NH3  (cytosol)
   Genes: FNNN01000002_1_295 or FNNN01000002_1_299
2. Butyryl-CoA dehydrogenase (Etf complex) (rxn90001_c0), EC 1.3.1.109
   2 NADH + 2 Oxidizedferredoxin + Crotonyl-CoA → 2 NAD + Butyryl-CoA + 2 Reducedferredoxin  (cytosol)
   Genes: FNNN01000004_1_140

L-glutamate biosynthesis III
1. L-Glutamate:NADP+ oxidoreductase (deaminating) (rxn00184_c0), EC 1.4.1.3, 1.4.1.4
   H2O + NADP + L-Glutamate ⇌ H+ + NADPH + 2-Oxoglutarate + NH3  (cytosol)
   Genes: ((FNNN01000005_1_128 or FNNN01000014_1_29) and FNNN01000005_1_129) or FNNN01000002_1_295 or FNNN01000002_1_299

L-alanine biosynthesis II
1. L-Alanine:2-oxoglutarate aminotransferase (rxn00191_c0), EC 2.6.1.2
   2-Oxoglutarate + L-Alanine ⇌ Pyruvate + L-Glutamate  (cytosol)

PWY-8189
1. L-Alanine:2-oxoglutarate aminotransferase (rxn00191_c0), EC 2.6.1.2
   2-Oxoglutarate + L-Alanine ⇌ Pyruvate + L-Glutamate  (cytosol)
2. pyruvate ferredoxin oxidoreductase (rxn05938_c0), EC 1.2.7.1
   CO2 + H+ + Acetyl-CoA + 2 Reducedferredoxin ⇌ Pyruvate + CoA + 2 Oxidizedferredoxin  (cytosol)

trans-4-hydroxy-L-proline degradation II
1. 2,5-dioxopentanoate:NADP+ 5-oxidoreductase (rxn00196_c0), EC 1.2.1.3
   H2O + NADP + 2,5-Dioxopentanoate ⇌ 2 H+ + NADPH + 2-Oxoglutarate  (cytosol)

L-arabinose degradation III
1. 2,5-dioxopentanoate:NADP+ 5-oxidoreductase (rxn00196_c0), EC 1.2.1.3
   H2O + NADP + 2,5-Dioxopentanoate ⇌ 2 H+ + NADPH + 2-Oxoglutarate  (cytosol)
2. L-Arabinonate hydro-lyase (rxn01828_c0), EC 4.2.1.25
   L-Arabinonate → H2O + 2-Dehydro-3-deoxy-L-pentonate  (cytosol)
   Genes: FNNN01000026_1_17

D-galacturonate degradation II
1. 2,5-dioxopentanoate:NADP+ 5-oxidoreductase (rxn00196_c0), EC 1.2.1.3
   H2O + NADP + 2,5-Dioxopentanoate ⇌ 2 H+ + NADPH + 2-Oxoglutarate  (cytosol)

D-galactarate degradation II
1. 2,5-dioxopentanoate:NADP+ 5-oxidoreductase (rxn00196_c0), EC 1.2.1.3
   H2O + NADP + 2,5-Dioxopentanoate ⇌ 2 H+ + NADPH + 2-Oxoglutarate  (cytosol)
2. galactarate hydro-lyase (5-dehydro-4-deoxy-D-glucarate-forming) (rxn03887_c0), EC 4.2.1.42
   D-Mucic acid → H2O + 5-Dehydro-4-deoxy-D-glucarate  (cytosol)
   Genes: FNNN01000005_1_61

D-glucarate degradation II
1. 2,5-dioxopentanoate:NADP+ 5-oxidoreductase (rxn00196_c0), EC 1.2.1.3
   H2O + NADP + 2,5-Dioxopentanoate ⇌ 2 H+ + NADPH + 2-Oxoglutarate  (cytosol)

D-glucuronate degradation II
1. 2,5-dioxopentanoate:NADP+ 5-oxidoreductase (rxn00196_c0), EC 1.2.1.3
   H2O + NADP + 2,5-Dioxopentanoate ⇌ 2 H+ + NADPH + 2-Oxoglutarate  (cytosol)

L-lyxonate degradation
1. 2,5-dioxopentanoate:NADP+ 5-oxidoreductase (rxn00196_c0), EC 1.2.1.3
   H2O + NADP + 2,5-Dioxopentanoate ⇌ 2 H+ + NADPH + 2-Oxoglutarate  (cytosol)

D-xylose degradation V
1. 2,5-dioxopentanoate:NADP+ 5-oxidoreductase (rxn00196_c0), EC 1.2.1.3
   H2O + NADP + 2,5-Dioxopentanoate ⇌ 2 H+ + NADPH + 2-Oxoglutarate  (cytosol)

oxalate degradation IV
1. oxalate:oxygen oxidoreductase (rxn00204_c0), EC 1.2.3.4
   2 H+ + O2 + Oxalate → 2 CO2 + H2O2  (cytosol)
   Genes: FNNN01000012_1_69 or FNNN01000048_1_9

UDP-alpha-D-glucuronate biosynthesis (from UDP-glucose)
1. UDP-glucose:NAD+ 6-oxidoreductase (rxn00211_c0), EC 1.1.1.22
   H2O + 2 NAD + UDP-glucose ⇌ 3 H+ + 2 NADH + UDPglucuronate  (cytosol)
   Genes: FNNN01000002_1_203 or FNNN01000011_1_129 or FNNN01000021_1_53

teichuronic acid biosynthesis (B. subtilis 168)
1. UDP-glucose:NAD+ 6-oxidoreductase (rxn00211_c0), EC 1.1.1.22
   H2O + 2 NAD + UDP-glucose ⇌ 3 H+ + 2 NADH + UDPglucuronate  (cytosol)
   Genes: FNNN01000002_1_203 or FNNN01000011_1_129 or FNNN01000021_1_53
2. UDP-N-acetyl-D-glucosamine 4-epimerase (rxn00295_c0), EC 5.1.3.2
   UDP-N-acetylglucosamine ⇌ UDP-N-acetyl-D-galactosamine  (cytosol)
   Genes: FNNN01000005_1_219 or FNNN01000021_1_51

glycine degradation (Stickland reaction)
1. ATP:acetate phosphotransferase (rxn00225_c0), EC 2.7.2.1
   ATP + Acetate ⇌ ADP + Acetylphosphate  (cytosol)
   Genes: FNNN01000009_1_44 or FNNN01000012_1_77
2. ATP:propanoate phosphotransferase (rxn00985_c0), EC 2.7.2.15, 2.7.2.1
   ATP + Propionate ⇌ ADP + Propionyl phosphate  (cytosol)
   Genes: FNNN01000009_1_44 or FNNN01000012_1_77

glycine biosynthesis III
1. L-Alanine:glyoxylate aminotransferase (rxn00272_c0), EC 2.6.1.44
   Glyoxalate + L-Alanine → Pyruvate + Glycine  (cytosol)
   Genes: FNNN01000013_1_33 or FNNN01000024_1_76 or FNNN01000042_1_10

L-alanine degradation IV
1. L-Alanine:NAD+ oxidoreductase (deaminating) (rxn00278_c0), EC 1.4.1.1
   H2O + NAD + L-Alanine → Pyruvate + H+ + NADH + NH3  (cytosol)
   Genes: FNNN01000015_1_57

adipate biosynthesis
1. Succinate:CoA ligase (ADP-forming) (rxn00285_c0), EC 6.2.1.5
   ATP + CoA + Succinate ⇌ ADP + Phosphate + Succinyl-CoA  (cytosol)
2. Itaconate:CoA ligase (ADP-forming) (rxn01731_c0), EC 6.2.1.5
   H+ + ATP + CoA + Itaconate ⇌ ADP + Phosphate + Itaconyl-CoA  (cytosol)

adipate degradation
1. Succinate:CoA ligase (ADP-forming) (rxn00285_c0), EC 6.2.1.5
   ATP + CoA + Succinate ⇌ ADP + Phosphate + Succinyl-CoA  (cytosol)
2. Itaconate:CoA ligase (ADP-forming) (rxn01731_c0), EC 6.2.1.5
   H+ + ATP + CoA + Itaconate ⇌ ADP + Phosphate + Itaconyl-CoA  (cytosol)

UDP-N-acetyl-D-galactosamine biosynthesis I
1. UDP-N-acetyl-D-glucosamine 4-epimerase (rxn00295_c0), EC 5.1.3.2
   UDP-N-acetylglucosamine ⇌ UDP-N-acetyl-D-galactosamine  (cytosol)
   Genes: FNNN01000005_1_219 or FNNN01000021_1_51

6-hydroxymethyl-dihydropterin diphosphate biosynthesis III (Chlamydia)
1. GTP 7,8-8,9-dihydrolase (diphosphate-forming) (rxn00300_c0), EC 3.5.4.25
   3 H2O + GTP → 3 H+ + PPi + Formate + 2,5-Diamino-6-(5'-phosphoribosylamino)-4-pyrimidineone  (cytosol)
   Genes: FNNN01000024_1_77
2. 2-amino-4-hydroxy-6-(D-erythro-1,2,3-trihydroxypropyl)-7,8-dihydropteridine glycolaldehyde-lyase (rxn02504_c0), EC 4.1.2.25
   Dihydroneopterin → Glycolaldehyde + 6-hydroxymethyl dihydropterin  (cytosol)

ectoine biosynthesis
1. ATP:L-aspartate 4-phosphotransferase (rxn00337_c0), EC 2.7.2.4
   ATP + L-Aspartate ⇌ ADP + 4-Phospho-L-aspartate  (cytosol)
   Genes: FNNN01000013_1_124 or FNNN01000024_1_64
2. L-Aspartate-4-semialdehyde:NADP+ oxidoreductase (phosphorylating) (rxn01643_c0), EC 1.2.1.11
   Phosphate + NADP + L-Aspartate4-semialdehyde ⇌ H+ + NADPH + 4-Phospho-L-aspartate  (cytosol)
   Genes: FNNN01000009_1_83

spermidine biosynthesis II
1. ATP:L-aspartate 4-phosphotransferase (rxn00337_c0), EC 2.7.2.4
   ATP + L-Aspartate ⇌ ADP + 4-Phospho-L-aspartate  (cytosol)
   Genes: FNNN01000013_1_124 or FNNN01000024_1_64
2. L-Aspartate-4-semialdehyde:NADP+ oxidoreductase (phosphorylating) (rxn01643_c0), EC 1.2.1.11
   Phosphate + NADP + L-Aspartate4-semialdehyde ⇌ H+ + NADPH + 4-Phospho-L-aspartate  (cytosol)
   Genes: FNNN01000009_1_83

PWY-6559-2
1. ATP:L-aspartate 4-phosphotransferase (rxn00337_c0), EC 2.7.2.4
   ATP + L-Aspartate ⇌ ADP + 4-Phospho-L-aspartate  (cytosol)
   Genes: FNNN01000013_1_124 or FNNN01000024_1_64
2. L-Aspartate-4-semialdehyde:NADP+ oxidoreductase (phosphorylating) (rxn01643_c0), EC 1.2.1.11
   Phosphate + NADP + L-Aspartate4-semialdehyde ⇌ H+ + NADPH + 4-Phospho-L-aspartate  (cytosol)
   Genes: FNNN01000009_1_83

norspermidine biosynthesis
1. ATP:L-aspartate 4-phosphotransferase (rxn00337_c0), EC 2.7.2.4
   ATP + L-Aspartate ⇌ ADP + 4-Phospho-L-aspartate  (cytosol)
   Genes: FNNN01000013_1_124 or FNNN01000024_1_64
2. L-Aspartate-4-semialdehyde:NADP+ oxidoreductase (phosphorylating) (rxn01643_c0), EC 1.2.1.11
   Phosphate + NADP + L-Aspartate4-semialdehyde ⇌ H+ + NADPH + 4-Phospho-L-aspartate  (cytosol)
   Genes: FNNN01000009_1_83

grixazone biosynthesis
1. ATP:L-aspartate 4-phosphotransferase (rxn00337_c0), EC 2.7.2.4
   ATP + L-Aspartate ⇌ ADP + 4-Phospho-L-aspartate  (cytosol)
   Genes: FNNN01000013_1_124 or FNNN01000024_1_64
2. L-Aspartate-4-semialdehyde:NADP+ oxidoreductase (phosphorylating) (rxn01643_c0), EC 1.2.1.11
   Phosphate + NADP + L-Aspartate4-semialdehyde ⇌ H+ + NADPH + 4-Phospho-L-aspartate  (cytosol)
   Genes: FNNN01000009_1_83

L-methionine biosynthesis IV
1. ATP:L-aspartate 4-phosphotransferase (rxn00337_c0), EC 2.7.2.4
   ATP + L-Aspartate ⇌ ADP + 4-Phospho-L-aspartate  (cytosol)
   Genes: FNNN01000013_1_124 or FNNN01000024_1_64
2. L-Aspartate-4-semialdehyde:NADP+ oxidoreductase (phosphorylating) (rxn01643_c0), EC 1.2.1.11
   Phosphate + NADP + L-Aspartate4-semialdehyde ⇌ H+ + NADPH + 4-Phospho-L-aspartate  (cytosol)
   Genes: FNNN01000009_1_83

platensimycin biosynthesis
1. ATP:L-aspartate 4-phosphotransferase (rxn00337_c0), EC 2.7.2.4
   ATP + L-Aspartate ⇌ ADP + 4-Phospho-L-aspartate  (cytosol)
   Genes: FNNN01000013_1_124 or FNNN01000024_1_64
2. L-Aspartate-4-semialdehyde:NADP+ oxidoreductase (phosphorylating) (rxn01643_c0), EC 1.2.1.11
   Phosphate + NADP + L-Aspartate4-semialdehyde ⇌ H+ + NADPH + 4-Phospho-L-aspartate  (cytosol)
   Genes: FNNN01000009_1_83

cremeomycin biosynthesis
1. ATP:L-aspartate 4-phosphotransferase (rxn00337_c0), EC 2.7.2.4
   ATP + L-Aspartate ⇌ ADP + 4-Phospho-L-aspartate  (cytosol)
   Genes: FNNN01000013_1_124 or FNNN01000024_1_64
2. L-Aspartate-4-semialdehyde:NADP+ oxidoreductase (phosphorylating) (rxn01643_c0), EC 1.2.1.11
   Phosphate + NADP + L-Aspartate4-semialdehyde ⇌ H+ + NADPH + 4-Phospho-L-aspartate  (cytosol)
   Genes: FNNN01000009_1_83

L-asparagine biosynthesis I
1. L-Aspartate:ammonia ligase (AMP-forming) (rxn00340_c0), EC 6.3.5.4
   ATP + NH3 + L-Aspartate → 2 H+ + AMP + PPi + L-Asparagine  (cytosol)
   Genes: FNNN01000005_1_127 or FNNN01000033_1_31
2. L-aspartate:L-glutamine amido-ligase (AMP-forming) (rxn00416_c0), EC 6.3.5.4
   H2O + ATP + L-Glutamine + L-Aspartate → 2 H+ + AMP + L-Glutamate + PPi + L-Asparagine  (cytosol)
   Genes: FNNN01000005_1_127

L-asparagine biosynthesis II
1. L-Aspartate:ammonia ligase (AMP-forming) (rxn00340_c0), EC 6.3.5.4
   ATP + NH3 + L-Aspartate → 2 H+ + AMP + PPi + L-Asparagine  (cytosol)
   Genes: FNNN01000005_1_127 or FNNN01000033_1_31

PWY-8402
1. L-Asparagine amidohydrolase (rxn00342_c0), EC 3.5.1.38, 3.5.1.1
   H2O + L-Asparagine → NH3 + L-Aspartate  (cytosol)
   Genes: FNNN01000013_1_119

beta-alanine biosynthesis III
1. L-aspartate 1-carboxy-lyase (beta-alanine-forming) (rxn00346_c0), EC 4.1.1.15
   H+ + L-Aspartate → CO2 + beta-Alanine  (cytosol)
   Genes: FNNN01000014_1_28 or FNNN01000019_1_86

PWY-8419
1. L-Aspartate ammonia-lyase (rxn00347_c0), EC 4.3.1.1
   L-Aspartate → NH3 + Fumarate  (cytosol)
   Genes: FNNN01000013_1_119 or FNNN01000020_1_85

dissimilatory sulfate reduction I (to hydrogen sufide))
1. ATP:sulfate adenylyltransferase (rxn00379_c0), EC 2.7.7.4
   ATP + Sulfate ⇌ PPi + APS  (cytosol)
   Genes: FNNN01000021_1_22 and FNNN01000021_1_23
2. ATP:selenate adenylyltransferase (rxn03373_c0), EC 2.7.7.4
   ATP + Selenate → H+ + PPi + Adenylylselenate  (cytosol)
   Genes: FNNN01000021_1_22 and FNNN01000021_1_23

sulfite oxidation III
1. ATP:sulfate adenylyltransferase (rxn00379_c0), EC 2.7.7.4
   ATP + Sulfate ⇌ PPi + APS  (cytosol)
   Genes: FNNN01000021_1_22 and FNNN01000021_1_23
2. ATP:selenate adenylyltransferase (rxn03373_c0), EC 2.7.7.4
   ATP + Selenate → H+ + PPi + Adenylylselenate  (cytosol)
   Genes: FNNN01000021_1_22 and FNNN01000021_1_23

assimilatory sulfate reduction III
1. ATP:sulfate adenylyltransferase (rxn00379_c0), EC 2.7.7.4
   ATP + Sulfate ⇌ PPi + APS  (cytosol)
   Genes: FNNN01000021_1_22 and FNNN01000021_1_23
2. ATP:selenate adenylyltransferase (rxn03373_c0), EC 2.7.7.4
   ATP + Selenate → H+ + PPi + Adenylylselenate  (cytosol)
   Genes: FNNN01000021_1_22 and FNNN01000021_1_23

selenate reduction
1. ATP:sulfate adenylyltransferase (rxn00379_c0), EC 2.7.7.4
   ATP + Sulfate ⇌ PPi + APS  (cytosol)
   Genes: FNNN01000021_1_22 and FNNN01000021_1_23
2. ATP:selenate adenylyltransferase (rxn03373_c0), EC 2.7.7.4
   ATP + Selenate → H+ + PPi + Adenylylselenate  (cytosol)
   Genes: FNNN01000021_1_22 and FNNN01000021_1_23

assimilatory sulfate reduction II
1. ATP:sulfate adenylyltransferase (rxn00379_c0), EC 2.7.7.4
   ATP + Sulfate ⇌ PPi + APS  (cytosol)
   Genes: FNNN01000021_1_22 and FNNN01000021_1_23
2. ATP:selenate adenylyltransferase (rxn03373_c0), EC 2.7.7.4
   ATP + Selenate → H+ + PPi + Adenylylselenate  (cytosol)
   Genes: FNNN01000021_1_22 and FNNN01000021_1_23

putrescine biosynthesis I
1. L-arginine carboxy-lyase (agmatine-forming) (rxn00405_c0), EC 4.1.1.19
   H+ + L-Arginine → CO2 + Agmatine  (cytosol)
   Genes: FNNN01000016_1_50

spermidine biosynthesis III
1. L-arginine carboxy-lyase (agmatine-forming) (rxn00405_c0), EC 4.1.1.19
   H+ + L-Arginine → CO2 + Agmatine  (cytosol)
   Genes: FNNN01000016_1_50

arginine dependent acid resistance
1. L-arginine carboxy-lyase (agmatine-forming) (rxn00405_c0), EC 4.1.1.19
   H+ + L-Arginine → CO2 + Agmatine  (cytosol)
   Genes: FNNN01000016_1_50

L-arginine degradation III (arginine decarboxylase/agmatinase pathway)
1. L-arginine carboxy-lyase (agmatine-forming) (rxn00405_c0), EC 4.1.1.19
   H+ + L-Arginine → CO2 + Agmatine  (cytosol)
   Genes: FNNN01000016_1_50

D-cycloserine biosynthesis
1. acetyl-CoA:L-serine O-acetyltransferase (rxn00423_c0), EC 2.3.1.30
   Acetyl-CoA + L-Serine → CoA + O-Acetyl-L-serine  (cytosol)
   Genes: FNNN01000010_1_28

L-tryptophan degradation II (via pyruvate)
1. L-tryptophan indole-lyase (deaminating; pyruvate-forming) (rxn00473_c0), EC 4.1.99.1
   H2O + L-Tryptophan → Pyruvate + NH3 + indol  (cytosol)
   Genes: FNNN01000015_1_126
2. 2-iminopropanoate deaminase (rxn44493_c0), EC 3.5.99.10
   H2O + 2-iminiopropanoate → Pyruvate + NH3  (cytosol)

INDOLE-SALVAGE-PWY
1. L-serine hydro-lyase (adding indole; L-tryptophan-forming) (rxn00474_c0), EC 4.2.1.122
   L-Serine + indol → H2O + L-Tryptophan  (cytosol)
   Genes: FNNN01000005_1_109 or FNNN01000032_1_4

L-homophenylalanine biosynthesis
1. L-Phenylalanine:2-oxoglutarate aminotransferase (rxn00493_c0), EC 2.6.1.1, 2.6.1.57, 2.6.1.27
   2-Oxoglutarate + L-Phenylalanine ⇌ L-Glutamate + Phenylpyruvate  (cytosol)
   Genes: FNNN01000009_1_19 or FNNN01000012_1_46 or FNNN01000016_1_29 or FNNN01000024_1_76

pyruvate fermentation to lactate
1. (S)-Lactate:NAD+ oxidoreductase (rxn00499_c0), EC 1.1.1.27
   NAD + L-Lactate ⇌ Pyruvate + H+ + NADH  (cytosol)
   Genes: FNNN01000026_1_8
2. 3-Mercaptolactate:NAD+ oxidoreductase (rxn02228_c0), EC 1.1.1.27
   NAD + 3-Mercaptolactate ⇌ H+ + NADH + Mercaptopyruvate  (cytosol)
   Genes: FNNN01000026_1_8

vancomycin resistance I
1. (R)-Lactate:NAD+ oxidoreductase (rxn00500_c0), EC 1.1.1.28
   NAD + D-Lactate ⇌ Pyruvate + H+ + NADH  (cytosol)
   Genes: FNNN01000015_1_31

PWY-8274
1. (R)-Lactate:NAD+ oxidoreductase (rxn00500_c0), EC 1.1.1.28
   NAD + D-Lactate ⇌ Pyruvate + H+ + NADH  (cytosol)
   Genes: FNNN01000015_1_31

D-xylose degradation IV
1. Glycolate:NAD+ oxidoreductase (rxn00512_c0), EC 1.1.1.29
   NAD + Glycolate → H+ + Glyoxalate + NADH  (cytosol)
   Genes: FNNN01000003_1_161
2. D-Glycerate:NAD+ 2-oxidoreductase (rxn01011_c0), EC 1.1.1.81
   NAD + Glycerate ⇌ H+ + NADH + Hydroxypyruvate  (cytosol)
   Genes: FNNN01000003_1_161

jadomycin biosynthesis
1. Acetyl-CoA:carbon-dioxide ligase (ADP-forming) (rxn00533_c0), EC 6.4.1.2
   ATP + H2CO3 + Acetyl-CoA → H+ + ADP + Phosphate + Malonyl-CoA  (cytosol)
   Genes: FNNN01000002_1_328 or FNNN01000002_1_330 or FNNN01000004_1_30 or FNNN01000013_1_25 or FNNN01000013_1_26

glycine biosynthesis IV
1. L-threonine acetaldehyde-lyase (glycine-forming) (rxn00541_c0), EC 4.1.2.48, 4.1.2.5
   L-Threonine → Acetaldehyde + Glycine  (cytosol)
   Genes: FNNN01000004_1_150
2. L-Allothreonine acetaldehyde-lyase (rxn04142_c0), EC 4.1.2.48, 4.1.2.5
   L-Allothreonine ⇌ Acetaldehyde + Glycine  (cytosol)
   Genes: FNNN01000004_1_150

CMP-legionaminate biosynthesis I
1. L-glutamine:D-fructose-6-phosphate isomerase (deaminating) (rxn00555_c0), EC 2.6.1.16
   L-Glutamine + D-fructose-6-phosphate ⇌ L-Glutamate + D-Glucosamine phosphate  (cytosol)
   Genes: FNNN01000005_1_130
2. L-glutamine:D-fructose-6-phosphate isomerase (deaminating) (rxn15064_c0), EC 2.6.1.16
   L-Glutamine + 6-O-phosphonato-beta-D-fructofuranose ⇌ L-Glutamate + D-Glucosamine phosphate  (cytosol)
   Genes: FNNN01000005_1_130

urea degradation I
1. Urea:carbon-dioxide ligase (ADP-forming) (rxn00560_c0), EC 6.3.4.6
   ATP + H2CO3 + Urea → H+ + ADP + Phosphate + Allophanate  (cytosol)
   Genes: FNNN01000013_1_26
2. Urea carboxylase (rxn12897_c0), EC 6.3.4.6
   CO2 + H2O + ATP + Urea → 2 H+ + ADP + Phosphate + Allophanate  (cytosol)
   Genes: FNNN01000013_1_26

alginate biosynthesis II (bacterial)
1. GDP-D-mannose:NAD+ 6-oxidoreductase (rxn00638_c0), EC 1.1.1.132
   H2O + 2 NAD + GDP-mannose ⇌ 3 H+ + 2 NADH + GDP-D-mannuronate  (cytosol)
   Genes: FNNN01000011_1_129

GDP-D-rhamnose biosynthesis
1. GDP-mannose 4,6-hydro-lyase (GDP-4-dehydro-6-deoxy-D-mannose-forming) (rxn00642_c0), EC 4.2.1.47
   GDP-mannose → H2O + GDP-4-dehydro-D-rhamnose  (cytosol)
   Genes: FNNN01000003_1_179 or FNNN01000005_1_206

GDP-6-deoxy-D-talose biosynthesis
1. GDP-mannose 4,6-hydro-lyase (GDP-4-dehydro-6-deoxy-D-mannose-forming) (rxn00642_c0), EC 4.2.1.47
   GDP-mannose → H2O + GDP-4-dehydro-D-rhamnose  (cytosol)
   Genes: FNNN01000003_1_179 or FNNN01000005_1_206

GDP-D-perosamine biosynthesis
1. GDP-mannose 4,6-hydro-lyase (GDP-4-dehydro-6-deoxy-D-mannose-forming) (rxn00642_c0), EC 4.2.1.47
   GDP-mannose → H2O + GDP-4-dehydro-D-rhamnose  (cytosol)
   Genes: FNNN01000003_1_179 or FNNN01000005_1_206

GDP-L-colitose biosynthesis
1. GDP-mannose 4,6-hydro-lyase (GDP-4-dehydro-6-deoxy-D-mannose-forming) (rxn00642_c0), EC 4.2.1.47
   GDP-mannose → H2O + GDP-4-dehydro-D-rhamnose  (cytosol)
   Genes: FNNN01000003_1_179 or FNNN01000005_1_206